anandamide biosynthesis II in Isoalcanivorax pacificus
Subsystem of Alcanivorax-pacificus (paromita98/RECONSTRUCTION-OF-GENOME-SCALE-METABOLIC-MODEL), a genome-scale metabolic model of Isoalcanivorax pacificus. It holds 82 reactions and 2 genes.

1. 3-sn-phosphatidate phosphohydrolase (rxn04376_c0), EC 3.1.3.4
   H2O + Sphinganine 1-phosphate => Phosphate + Sphinganine  (cytosol)

2. 3-sn-phosphatidate phosphohydrolase (rxn04377_c0), EC 3.1.3.4
   H2O + Sphingosine 1-phosphate => Phosphate + H+ + Sphingoid  (cytosol)

3. 3-sn-phosphatidate phosphohydrolase (rxn04378_c0), EC 3.1.3.4
   H2O + Ceramide phosphate => Phosphate + H+ + Ceramide  (cytosol)

4. Plasmenylcholine 2-acylhydrolase (rxn06312_c0), EC 3.1.1.4
   H2O + Plasmenylcholine <=> H+ + 1-Alkenylglycerophosphocholine + Alkanate  (cytosol)

5. Plasmenylcholine 2-acylhydrolase (rxn11977_c0), EC 3.1.1.4
   H2O + Plasmenylcholine <=> H+ + Carboxylic acid + 1-Alkenylglycerophosphocholine  (cytosol)

6. Phosphatidylcholine 2-acylhydrolase (rxn05965_c0), EC 3.1.1.4
   H2O + Lecithin <=> H+ + Carboxylic acid + 2-Lysolecithin  (cytosol)

7. Plasmenylethanolamine 2-acylhydrolase (rxn07256_c0), EC 3.1.1.4
   H2O + Plasmenylethanolamine <=> H+ + Carboxylic acid + 1-Alkenylglycerophosphoethanolamine  (cytosol)

8. Plasmanylcholine 2-acylhydrolase (rxn07264_c0), EC 3.1.1.4
   H2O + 1-Radyl-2-acyl-sn-glycero-3-phosphocholine <=> H+ + Carboxylic acid + 1-Alkyl-sn-glycero-3-phosphocholine  (cytosol)

9. 1-Alkyl-2-acyl-sn-glycero-3-phosphate phosphohydrolase (rxn06610_c0), EC 3.1.3.4
   H2O + 2-Acyl-1-alkyl-sn-glycero-3-phosphate => Phosphate + H+ + 1-Alkyl-2-acylglycerol  (cytosol)

10. rxn07266 (rxn07266_c0), EC 2.7.8.2, 2.7.8.16
   CDPcholine + 1-Alkyl-2-acylglycerol <=> H+ + CMP + 1-Radyl-2-acyl-sn-glycero-3-phosphocholine  (cytosol)

11. CDP-choline:1-alkyl-2-acetylglycerol cholinephosphotransferase (rxn06652_c0), EC 2.7.8.2, 2.7.8.16
   CDPcholine + 1-Alkyl-2-acetyl-sn-glycerol <=> H+ + CMP + 2-Acetyl-1-alkyl-sn-glycero-3-phosphocholine  (cytosol)

12. Phospholipase A2 (phosphatidylethanolamine, n-C12:0) (periplasm) (rxn09151_c0), EC 3.1.1.4
   H2O + phosphatidylethanolamine didodecanoyl => H+ + ddca + 1-Acyl-sn-glycero-3-phosphoethanolamine dodecanoyl  (cytosol)

13. Phospholipase A2 (phosphatidylethanolamine, n-C14:0) (periplasm) (rxn09152_c0), EC 3.1.1.4
   H2O + phosphatidylethanolamine ditetradecanoyl => H+ + Myristic acid + 1-Acyl-sn-glycero-3-phosphoethanolamine tetradecanoyl  (cytosol)

14. Phospholipase A2 (phosphatidylethanolamine, n-C14:1) (periplasm) (rxn09153_c0), EC 3.1.1.4
   H2O + phosphatidylethanolamine ditetradec-7-enoyl => H+ + tetradecenoate + 1-Acyl-sn-glycero-3-phosphoethanolamine tetradec-7-enoyl  (cytosol)

15. Phospholipase A2 (phosphatidylethanolamine, n-C16:0) (periplasm) (rxn09154_c0), EC 3.1.1.4
   H2O + phosphatidylethanolamine dihexadecanoyl => H+ + Palmitate + 1-Acyl-sn-glycero-3-phosphoethanolamine hexadecanoyl  (cytosol)

16. Phospholipase A2 (phosphatidylethanolamine, n-C16:1) (periplasm) (rxn09155_c0), EC 3.1.1.4
   H2O + phosphatidylethanolamine dihexadec-9enoyl => H+ + hexadecenoate + 1-Acyl-sn-glycero-3-phosphoethanolamine hexadec-9-enoyl  (cytosol)

17. Phospholipase A2 (phosphatidylethanolamine, n-C18:1) (periplasm) (rxn09157_c0), EC 3.1.1.4
   H2O + phosphatidylethanolamine dioctadec-11-enoyl => H+ + octadecenoate + L-2-Lysophosphatidylethanolamine  (cytosol)

18. Phospholipase A2 (phosphatidylglycerol, n-C12:0) (periplasm) (rxn09158_c0), EC 3.1.1.4
   H2O + Phosphatidylglycerol didodecanoyl => H+ + ddca + 1-Acyl-sn-glycero-3-phosphoglycerol dodecanoyl  (cytosol)

19. Phospholipase A2 (phosphatidylglycerol, n-C14:0) (periplasm) (rxn09159_c0), EC 3.1.1.4
   H2O + Phosphatidylglycerol ditetradecanoyl => H+ + Myristic acid + 1-Acyl-sn-glycero-3-phosphoglycerol tetradecanoyl  (cytosol)

20. Phospholipase A2 (phosphatidylglycerol, n-C14:1) (periplasm) (rxn09160_c0), EC 3.1.1.4
   H2O + Phosphatidylglycerol ditetradec-7-enoyl => H+ + tetradecenoate + 1-Acyl-sn-glycero-3-phosphoglycerol tetradec-7-enoyl  (cytosol)

21. Phospholipase A2 (phosphatidylglycerol, n-C16:0) (periplasm) (rxn09161_c0), EC 3.1.1.4
   H2O + Phosphatidylglycerol dihexadecanoyl => H+ + Palmitate + 1-Acyl-sn-glycero-3-phosphoglycerol hexadecanoyl  (cytosol)

22. Phospholipase A2 (phosphatidylglycerol, n-C16:1) (periplasm) (rxn09162_c0), EC 3.1.1.4
   H2O + Phosphatidylglycerol dihexadec-9-enoyl => H+ + hexadecenoate + 1-Acyl-sn-glycero-3-phosphoglycerol hexadec-9-enoyl  (cytosol)

23. Phospholipase A2 (phosphatidylglycerol, n-C18:0) (periplasm) (rxn09163_c0), EC 3.1.1.4
   H2O + Phosphatidylglycerol dioctadecanoyl => H+ + ocdca + 1-Acyl-sn-glycero-3-phosphoglycerol octadecanoyl  (cytosol)

24. Phospholipase A2 (phosphatidylglycerol, n-C18:1) (periplasm) (rxn09164_c0), EC 3.1.1.4
   H2O + Phosphatidylglycerol dioctadec-11-enoyl => H+ + octadecenoate + 1-Acyl-sn-glycero-3-phosphoglycerol octadec-11-enoyl  (cytosol)

25. phosphatidate phosphatase (rxn20572_c0), EC 3.1.3.4
   H2O + (2R)-2,3-bis(hexadecanoyloxy)propyl phosphate => Phosphate + (2S)-3-hydroxypropane-1,2-diyl dihexadecanoate  (cytosol)

26. CDP-choline:1,2-diacyl-sn-glycerol cholinephosphotransferase (rxn05971_c0), EC 2.7.8.2, 2.7.8.16
   1,2-Diacyl-sn-glycerol + CDPcholine => H+ + CMP + Lecithin  (cytosol)

27. 1,2-Diacyl-sn-glycerol 3-phosphate phosphohydrolase (rxn06138_c0), EC 3.1.3.4
   H2O + 1,2-diacyl-sn-glycerol 3-phosphate => Phosphate + H+ + 1,2-Diacyl-sn-glycerol  (cytosol)

28. CMP-N-trimethyl-2-aminoethylphosphonate:1,2-diacylglycerol cholinephosphotransferase (rxn06812_c0), EC 2.7.8.2, 2.7.8.16
   1,2-Diacyl-sn-glycerol + CMP-2-trimethylaminoethylphosphonate <=> H+ + CMP + Diacylglyceryl-2-trimethylaminoethylphosphonate  (cytosol)

29. Acyl-CoA:2-acyl-sn-glycerol-3-phosphate O-acyltransferase (rxn06141_c0), EC 2.3.1.51
   Acyl-CoA + 2-Acyl-sn-glycerol 3-phosphate => H+ + CoA + 1,2-diacyl-sn-glycerol 3-phosphate  (cytosol)
   Genes: NZ_CP004387_1_8417_7716

30. Acyl-CoA:sn-glycerol-3-phosphate 2-O-acyltransferase (rxn07173_c0), EC 2.3.1.15
   Glycerol-3-phosphate + Acyl-CoA => CoA + 2-Acyl-sn-glycerol 3-phosphate  (cytosol)
   Genes: NZ_CP004387_1_2777676_2780045

31. 1-tetradecanoyl-sn-glycerol 3-phosphate O-acyltransferase (n-C12:0) (rxn08083_c0), EC 2.3.1.51
   H+ + Dodecanoyl-ACP + 1-dodecanoyl-sn-glycerol 3-phosphate => ACP + 1,2-didodecanoyl-sn-glycerol 3-phosphate  (cytosol)
   Genes: NZ_CP004387_1_8417_7716

32. 1-tetradecanoyl-sn-glycerol 3-phosphate O-acyltransferase (n-C14:0) (rxn08084_c0), EC 2.3.1.51
   H+ + Myristoyl-ACP + 1-tetradecanoyl-sn-glycerol 3-phosphate <=> ACP + 1,2-ditetradecanoyl-sn-glycerol 3-phosphate  (cytosol)
   Genes: NZ_CP004387_1_8417_7716

33. glycerol-3-phosphate acyltransferase (C14:0) (rxn08547_c0), EC 2.3.1.15
   Glycerol-3-phosphate + Myristoyl-ACP <=> ACP + 1-tetradecanoyl-sn-glycerol 3-phosphate  (cytosol)
   Genes: NZ_CP004387_1_2777676_2780045

34. myristoyl-1-acylglycerol-3-phosphate O-acyltransferase (rxn10212_c0), EC 2.3.1.51
   H+ + Myristoyl-CoA + 1-tetradecanoyl-sn-glycerol 3-phosphate => CoA + 1,2-ditetradecanoyl-sn-glycerol 3-phosphate  (cytosol)
   Genes: NZ_CP004387_1_8417_7716

35. Phosphatidate phosphatase (n-C14:0) (rxn09063_c0), EC 3.1.3.4
   H2O + 1,2-ditetradecanoyl-sn-glycerol 3-phosphate => Phosphate + H+ + 1,2-Diacyl-sn-glycerol ditetradecanoyl  (cytosol)

36. Phospholipase A2 (phosphatidate, n-C14:0) (periplasm) (rxn09145_c0), EC 3.1.1.4
   H2O + 1,2-ditetradecanoyl-sn-glycerol 3-phosphate => 2 H+ + Myristic acid + 1-tetradecanoyl-sn-glycerol 3-phosphate  (cytosol)

37. Phosphatidate phosphatase (n-C12:0) (rxn09062_c0), EC 3.1.3.4
   H2O + 1,2-didodecanoyl-sn-glycerol 3-phosphate => Phosphate + H+ + 1,2-Diacyl-sn-glycerol didodecanoyl  (cytosol)

38. Phospholipase A2 (phosphatidate, n-C12:0) (periplasm) (rxn09144_c0), EC 3.1.1.4
   H2O + 1,2-didodecanoyl-sn-glycerol 3-phosphate => 2 H+ + ddca + 1-dodecanoyl-sn-glycerol 3-phosphate  (cytosol)

39. 1-tetradec-7-enoyl-sn-glycerol 3-phosphate O-acyltransferase (n-C14:1) (rxn08085_c0), EC 2.3.1.51
   Tetradecenoyl-ACP + 1-tetradec-7-enoyl-sn-glycerol 3-phosphate => ACP + 1,2-ditetradec-7-enoyl-sn-glycerol 3-phosphate  (cytosol)
   Genes: NZ_CP004387_1_8417_7716

40. Phosphatidate phosphatase (n-C14:1) (rxn09064_c0), EC 3.1.3.4
   H2O + 1,2-ditetradec-7-enoyl-sn-glycerol 3-phosphate => Phosphate + H+ + 1,2-Diacyl-sn-glycerol ditetradec-7-enoyl  (cytosol)

41. Phospholipase A2 (phosphatidate, n-C14:1) (periplasm) (rxn09146_c0), EC 3.1.1.4
   H2O + 1,2-ditetradec-7-enoyl-sn-glycerol 3-phosphate => H+ + 1-tetradec-7-enoyl-sn-glycerol 3-phosphate + tetradecenoate  (cytosol)

42. 1-hexadecanoyl-sn-glycerol 3-phosphate O-acyltransferase (n-C16:0) (rxn08086_c0), EC 2.3.1.51
   Palmitoyl-ACP + 1-hexadecanoyl-sn-glycerol 3-phosphate => ACP + 1,2-dihexadecanoyl-sn-glycerol 3-phosphate  (cytosol)
   Genes: NZ_CP004387_1_8417_7716

43. Phosphatidate phosphatase (n-C16:0) (rxn09065_c0), EC 3.1.3.4
   H2O + 1,2-dihexadecanoyl-sn-glycerol 3-phosphate => Phosphate + H+ + 1,2-Diacyl-sn-glycerol dihexadecanoyl  (cytosol)

44. Phospholipase A2 (phosphatidate, n-C16:0) (periplasm) (rxn09147_c0), EC 3.1.1.4
   H2O + 1,2-dihexadecanoyl-sn-glycerol 3-phosphate => H+ + Palmitate + 1-hexadecanoyl-sn-glycerol 3-phosphate  (cytosol)

45. glycerol-3-phosphate: acyl-coa acyltransferase (16:0) (rxn10202_c0), EC 2.3.1.15
   CoA + 1-hexadecanoyl-sn-glycerol 3-phosphate => H+ + Glycerol-3-phosphate + Palmitoyl-CoA  (cytosol)
   Genes: NZ_CP004387_1_2777676_2780045

46. glycerol-3-phosphate acyltransferase (C12:0) (rxn08546_c0), EC 2.3.1.15
   Glycerol-3-phosphate + Dodecanoyl-ACP => ACP + 1-dodecanoyl-sn-glycerol 3-phosphate  (cytosol)
   Genes: NZ_CP004387_1_2777676_2780045

47. glycerol-3-phosphate acyltransferase (C14:1) (rxn08548_c0), EC 2.3.1.15
   H+ + Glycerol-3-phosphate + Tetradecenoyl-ACP => ACP + 1-tetradec-7-enoyl-sn-glycerol 3-phosphate  (cytosol)
   Genes: NZ_CP004387_1_2777676_2780045

48. glycerol-3-phosphate acyltransferase (C16:0) (rxn08549_c0), EC 2.3.1.15
   H+ + Glycerol-3-phosphate + Palmitoyl-ACP => ACP + 1-hexadecanoyl-sn-glycerol 3-phosphate  (cytosol)
   Genes: NZ_CP004387_1_2777676_2780045

49. palmitoyl-1-acylglycerol-3-phosphate O-acyltransferase (rxn10211_c0), EC 2.3.1.51
   Palmitoyl-CoA + 1-hexadecanoyl-sn-glycerol 3-phosphate => CoA + 1,2-dihexadecanoyl-sn-glycerol 3-phosphate  (cytosol)
   Genes: NZ_CP004387_1_8417_7716

50. glycerol-3-phosphate acyltransferase (C16:1) (rxn08550_c0), EC 2.3.1.15
   H+ + Glycerol-3-phosphate + Hexadecenoyl-ACP => ACP + 1-hexadec-9-enoyl-sn-glycerol 3-phosphate  (cytosol)
   Genes: NZ_CP004387_1_2777676_2780045

51. 1-hexadec-7-enoyl-sn-glycerol 3-phosphate O-acyltransferase (n-C16:1) (rxn08087_c0), EC 2.3.1.51
   Hexadecenoyl-ACP + 1-hexadec-9-enoyl-sn-glycerol 3-phosphate => ACP + 1,2-dihexadec-9-enoyl-sn-glycerol 3-phosphate  (cytosol)
   Genes: NZ_CP004387_1_8417_7716

52. Phosphatidate phosphatase (n-C16:1) (rxn09066_c0), EC 3.1.3.4
   H2O + 1,2-dihexadec-9-enoyl-sn-glycerol 3-phosphate => Phosphate + H+ + 1,2-Diacyl-sn-glycerol dihexadec-9-enoyl  (cytosol)

53. Phospholipase A2 (phosphatidate, n-C16:1) (periplasm) (rxn09148_c0), EC 3.1.1.4
   H2O + 1,2-dihexadec-9-enoyl-sn-glycerol 3-phosphate => H+ + 1-hexadec-9-enoyl-sn-glycerol 3-phosphate + hexadecenoate  (cytosol)

54. glycerol-3-phosphate acyltransferase (C18:0) (rxn08551_c0), EC 2.3.1.15
   Glycerol-3-phosphate + Octadecanoyl-ACP => ACP + 1-octadecanoyl-sn-glycerol 3-phosphate  (cytosol)
   Genes: NZ_CP004387_1_2777676_2780045

55. 1-octadecanoyl-sn-glycerol 3-phosphate O-acyltransferase (n-C18:0) (rxn08088_c0), EC 2.3.1.51
   H+ + Octadecanoyl-ACP + 1-octadecanoyl-sn-glycerol 3-phosphate => ACP + 1,2-dioctadecanoyl-sn-glycerol 3-phosphate  (cytosol)
   Genes: NZ_CP004387_1_8417_7716

56. Phosphatidate phosphatase (n-C18:0) (rxn09067_c0), EC 3.1.3.4
   H2O + 1,2-dioctadecanoyl-sn-glycerol 3-phosphate => Phosphate + H+ + 1,2-Diacyl-sn-glycerol dioctadecanoyl  (cytosol)

57. Phospholipase A2 (phosphatidate, n-C18:0) (periplasm) (rxn09149_c0), EC 3.1.1.4
   H2O + 1,2-dioctadecanoyl-sn-glycerol 3-phosphate => 2 H+ + 1-octadecanoyl-sn-glycerol 3-phosphate + ocdca  (cytosol)

58. stearoyl-1-acylglycerol-3-phosphate O-acyltransferase (rxn10213_c0), EC 2.3.1.51
   H+ + strcoa + 1-octadecanoyl-sn-glycerol 3-phosphate => CoA + 1,2-dioctadecanoyl-sn-glycerol 3-phosphate  (cytosol)
   Genes: NZ_CP004387_1_8417_7716

59. glycerol-3-phosphate acyltransferase (C18:1) (rxn08552_c0), EC 2.3.1.15
   H+ + Glycerol-3-phosphate + Octadecenoyl-ACP => ACP + 1-octadec-11-enoyl-sn-glycerol 3-phosphate  (cytosol)
   Genes: NZ_CP004387_1_2777676_2780045

60. 1-octadec-7-enoyl-sn-glycerol 3-phosphate O-acyltransferase (n-C18:1) (rxn08089_c0), EC 2.3.1.51
   Octadecenoyl-ACP + 1-octadec-11-enoyl-sn-glycerol 3-phosphate => ACP + 1,2-dioctadec-11-enoyl-sn-glycerol 3-phosphate  (cytosol)
   Genes: NZ_CP004387_1_8417_7716

61. Phosphatidate phosphatase (n-C18:1) (rxn09068_c0), EC 3.1.3.4
   H2O + 1,2-dioctadec-11-enoyl-sn-glycerol 3-phosphate => Phosphate + H+ + 1,2-Diacyl-sn-glycerol dioctadec-11-enoyl  (cytosol)

62. Phospholipase A2 (phosphatidate, n-C18:1) (periplasm) (rxn09150_c0), EC 3.1.1.4
   H2O + 1,2-dioctadec-11-enoyl-sn-glycerol 3-phosphate => H+ + 1-octadec-11-enoyl-sn-glycerol 3-phosphate + octadecenoate  (cytosol)

63. myristoyl-glycerol-3-phosphate O-acyltransferase (rxn10203_c0), EC 2.3.1.15
   Glycerol-3-phosphate + Myristoyl-CoA => CoA + 1-tetradecanoyl-sn-glycerol 3-phosphate  (cytosol)
   Genes: NZ_CP004387_1_2777676_2780045

64. acyl-CoA:sn-glycerol-3-phosphate 1-O-acyltransferase (rxn10204_c0), EC 2.3.1.15
   Glycerol-3-phosphate + strcoa => CoA + 1-octadecanoyl-sn-glycerol 3-phosphate  (cytosol)
   Genes: NZ_CP004387_1_2777676_2780045

65. isoheptadecanoyl-glycerol-3-phosphate O-acyltransferase (rxn10205_c0), EC 2.3.1.15
   Glycerol-3-phosphate + fa11coa => CoA + 1-isoheptadecanoyl-sn-glycerol 3-phosphate  (cytosol)
   Genes: NZ_CP004387_1_2777676_2780045

66. isoheptadecanoyl-1-acylglycerol-3-phosphate O-acyltransferase (rxn10214_c0), EC 2.3.1.51
   fa11coa + 1-isoheptadecanoyl-sn-glycerol 3-phosphate => H+ + CoA + 1,2-diisoheptadecanoyl-sn-glycerol 3-phosphate  (cytosol)
   Genes: NZ_CP004387_1_8417_7716

67. isoheptadecanoyl-phosphatidic acid phosphatase (rxn10238_c0), EC 3.1.3.4
   H2O + 1,2-diisoheptadecanoyl-sn-glycerol 3-phosphate => Phosphate + H+ + 1,2-Diisoheptadecanoyl-sn-glycerol  (cytosol)

68. anteisoheptadecanoyl-glycerol-3-phosphate O-acyltransferase (rxn10206_c0), EC 2.3.1.15
   Glycerol-3-phosphate + fa12coa => CoA + 1-anteisoheptadecanoyl-sn-glycerol 3-phosphate  (cytosol)
   Genes: NZ_CP004387_1_2777676_2780045

69. anteisoheptadecanoyl-1-acylglycerol-3-phosphate O-acyltransferase (rxn10215_c0), EC 2.3.1.51
   fa12coa + 1-anteisoheptadecanoyl-sn-glycerol 3-phosphate => H+ + CoA + 1,2-dianteisoheptadecanoyl-sn-glycerol 3-phosphate  (cytosol)
   Genes: NZ_CP004387_1_8417_7716

70. anteisoheptadecanoyl-phosphatidic acid phosphatase (rxn10239_c0), EC 3.1.3.4
   H2O + 1,2-dianteisoheptadecanoyl-sn-glycerol 3-phosphate => Phosphate + H+ + 1,2-Dianteisoheptadecanoyl-sn-glycerol  (cytosol)

71. isotetradecanoyl-glycerol-3-phosphate O-acyltransferase (rxn10207_c0), EC 2.3.1.15
   Glycerol-3-phosphate + fa1coa => CoA + 1-isotetradecanoyl-sn-glycerol 3-phosphate  (cytosol)
   Genes: NZ_CP004387_1_2777676_2780045

72. isotetradecanoyl-1-acylglycerol-3-phosphate O-acyltransferase (rxn10216_c0), EC 2.3.1.51
   fa1coa + 1-isotetradecanoyl-sn-glycerol 3-phosphate => H+ + CoA + 1,2-diisotetradecanoyl-sn-glycerol 3-phosphate  (cytosol)
   Genes: NZ_CP004387_1_8417_7716

73. isotetradecanoyl-phosphatidic acid phosphatase (rxn10240_c0), EC 3.1.3.4
   H2O + 1,2-diisotetradecanoyl-sn-glycerol 3-phosphate => Phosphate + H+ + 1,2-Diisotetradecanoyl-sn-glycerol  (cytosol)

74. isopentadecanoyl-glycerol-3-phosphate O-acyltransferase (rxn10208_c0), EC 2.3.1.15
   Glycerol-3-phosphate + fa3coa => CoA + 1-isopentadecanoyl-sn-glycerol 3-phosphate  (cytosol)
   Genes: NZ_CP004387_1_2777676_2780045

75. isopentadecanoyl-1-acylglycerol-3-phosphate O-acyltransferase (rxn10217_c0), EC 2.3.1.51
   fa3coa + 1-isopentadecanoyl-sn-glycerol 3-phosphate => H+ + CoA + 1,2-diisopentadecanoyl-sn-glycerol 3-phosphate  (cytosol)
   Genes: NZ_CP004387_1_8417_7716

76. isopentadecanoyl-phosphatidic acid phosphatase (rxn10241_c0), EC 3.1.3.4
   H2O + 1,2-diisopentadecanoyl-sn-glycerol 3-phosphate => Phosphate + H+ + 1,2-Diisopentadecanoyl-sn-glycerol  (cytosol)

77. anteisopentadecanoyl-glycerol-3-phosphate O-acyltransferase (rxn10209_c0), EC 2.3.1.15
   Glycerol-3-phosphate + fa4coa => CoA + 1-anteisopentadecanoyl-sn-glycerol 3-phosphate  (cytosol)
   Genes: NZ_CP004387_1_2777676_2780045

78. anteisopentadecanoyl-1-acylglycerol-3-phosphate O-acyltransferase (rxn10218_c0), EC 2.3.1.51
   fa4coa + 1-anteisopentadecanoyl-sn-glycerol 3-phosphate => H+ + CoA + 1,2-dianteisopentadecanoyl-sn-glycerol 3-phosphate  (cytosol)
   Genes: NZ_CP004387_1_8417_7716

79. anteisopentadecanoyl-phosphatidic acid phosphatase (rxn10242_c0), EC 3.1.3.4
   H2O + 1,2-dianteisopentadecanoyl-sn-glycerol 3-phosphate => Phosphate + H+ + 1,2-Dianteisopentadecanoyl-sn-glycerol  (cytosol)

80. isohexadecanoyl-glycerol-3-phosphate O-acyltransferase (rxn10210_c0), EC 2.3.1.15
   Glycerol-3-phosphate + fa6coa => CoA + 1-isohexadecanoyl-sn-glycerol 3-phosphate  (cytosol)
   Genes: NZ_CP004387_1_2777676_2780045

81. isohexadecanoyl-1-acylglycerol-3-phosphate O-acyltransferase (rxn10219_c0), EC 2.3.1.51
   fa6coa + 1-isohexadecanoyl-sn-glycerol 3-phosphate => H+ + CoA + 1,2-diisohexadecanoyl-sn-glycerol 3-phosphate  (cytosol)
   Genes: NZ_CP004387_1_8417_7716

82. isohexadecanoyl-phosphatidic acid phosphatase (rxn10243_c0), EC 3.1.3.4
   H2O + 1,2-diisohexadecanoyl-sn-glycerol 3-phosphate => Phosphate + H+ + 1,2-Diisohexadecanoyl-sn-glycerol  (cytosol)